A KEGG organism pathway
Organism: Ostrinia furnacalis (Asian corn borer) (Eukaryotes > Animals > Insects > Lepidoptera) (part 3 of 10)
Genes are placed on KEGG's reference pathway by orthology. The organism may not use every step.

## Reaction sequence 18
Step 6: From the product of step 3: Farnesoic acid <=> Juvenile hormone III acid. Farnesoic acid + [Reduced NADPH---hemoprotein reductase] + Oxygen <=> Juvenile hormone III acid + [Oxidized NADPH---hemoprotein reductase] + H2O (R10925, EC 1.14.14.128). Catalysed by methyl farnesoate epoxidase / farnesoate epoxidase: P450.
Step 7: Juvenile hormone III acid <=> Juvenile hormone III. Juvenile hormone III acid + S-Adenosyl-L-methionine <=> Juvenile hormone III + S-Adenosyl-L-homocysteine (R08151, EC 2.1.1.325). Catalysed by juvenile hormone-III synthase: 114365517.

## Reaction sequence 19
Step 1: Uracil <=> 5,6-Dihydrouracil. 5,6-Dihydrouracil + NADP+ <=> Uracil + NADPH + H+ (R00978, EC 1.3.1.2). Catalysed by dihydropyrimidine dehydrogenase (NADP+): su(r) (114365800).
Step 2: 5,6-Dihydrouracil <=> 3-Ureidopropionate. 5,6-Dihydrouracil + H2O <=> 3-Ureidopropionate (R02269, EC 3.5.2.2). Catalysed by dihydropyrimidinase: 114365276.
Step 3: 3-Ureidopropionate <=> beta-Alanine. 3-Ureidopropionate + H2O <=> beta-Alanine + CO2 + Ammonia (R00905, EC 3.5.1.6). Catalysed by beta-ureidopropionase: 114357848.
Step 4: New starting compound: Thymine <=> (R)-5,6-Dihydrothymine. (R)-5,6-Dihydrothymine + NADP+ <=> Thymine + NADPH + H+ (R01415, EC 1.3.1.2). Catalysed by dihydropyrimidine dehydrogenase (NADP+): su(r).
Step 5: (R)-5,6-Dihydrothymine <=> (R)-3-Ureidoisobutyrate. (R)-5,6-Dihydrothymine + H2O <=> (R)-3-Ureidoisobutyrate (R03055, EC 3.5.2.2). Catalysed by dihydropyrimidinase: 114365276.
Step 6: (R)-3-Ureidoisobutyrate <=> (R)-3-Amino-2-methylpropanoate. (R)-3-Ureidoisobutyrate + H2O <=> (R)-3-Amino-2-methylpropanoate + CO2 + Ammonia (R04666, EC 3.5.1.6). Catalysed by beta-ureidopropionase: 114357848.

## Reaction sequence 20
Step 1: UDP <=> dUDP. Reaction R02018 (RnrL, 114357256, RnrS), as in step 7 of reaction sequence 13.
Step 2: dUDP <=> dUTP. Reaction R02331 (awd, nmdyn-D7, 114365775, 114365858), as in step 8 of reaction sequence 13.
Step 3: dUTP <=> dUMP. dUTP + H2O <=> dUMP + Diphosphate (R02100, EC 3.6.1.23). Catalysed by dUTP diphosphatase: dUTPase (114351305).
Step 4: dUMP <=> dTMP. dUMP + 5,10-Methylenetetrahydrofolate <=> Dihydrofolate + dTMP (R02101, EC 2.1.1.45). Catalysed by thymidylate synthase: Tyms (114355291).
Step 5: dTMP <=> dTDP. ATP + dTMP <=> ADP + dTDP (R02094, EC 2.7.4.9). Catalysed by dTMP kinase: 114360670.
Step 6: dTDP <=> dTTP. ATP + dTDP <=> ADP + dTTP (R02093, EC 2.7.4.6). Catalysed by nucleoside-diphosphate kinase: awd, nmdyn-D7, 114365775, 114365858.

## Reaction sequence 21
Step 1: IMP <=> Xanthosine 5'-phosphate. IMP + NAD+ + H2O <=> Xanthosine 5'-phosphate + NADH + H+ (R01130, EC 1.1.1.205). Catalysed by IMP dehydrogenase: ras (114354824).
Step 2: Xanthosine 5'-phosphate <=> GMP. ATP + Xanthosine 5'-phosphate + Ammonia <=> AMP + Diphosphate + GMP (R01230, EC 6.3.5.2). Catalysed by GMP synthase (glutamine-hydrolysing): bur (114356263). Alternatively: ATP + Xanthosine 5'-phosphate + L-Glutamine + H2O <=> AMP + Diphosphate + GMP + L-Glutamate (R01231, EC 6.3.5.2). Catalysed by GMP synthase (glutamine-hydrolysing): bur.
Step 3: GMP <=> GDP. ATP + GMP <=> ADP + GDP (R00332, EC 2.7.4.8). Catalysed by guanylate kinase: 114349844.
Step 4: GDP <=> GTP. ATP + GDP <=> ADP + GTP (R00330, EC 2.7.4.6). Catalysed by nucleoside-diphosphate kinase: awd, nmdyn-D7, 114365775, 114365858.

## Reaction sequence 22
Step 1: UMP <=> UDP. ATP + UMP <=> ADP + UDP (R00158, EC 2.7.4.14). Catalysed by UMP-CMP kinase: Dak1 (114364778).
Step 2: UDP <=> UTP. ATP + UDP <=> ADP + UTP (R00156, EC 2.7.4.6). Catalysed by nucleoside-diphosphate kinase: awd, nmdyn-D7, 114365775, 114365858.
Step 3: UTP <=> CTP. ATP + UTP + Ammonia <=> ADP + Orthophosphate + CTP (R00571, EC 6.3.4.2). Catalysed by CTP synthase: Ctps (114362504). Alternatively: ATP + UTP + L-Glutamine + H2O <=> ADP + Orthophosphate + CTP + L-Glutamate (R00573, EC 6.3.4.2). Catalysed by CTP synthase: Ctps.
Step 4: CTP <=> CDP. ATP + CDP <=> ADP + CTP (R00570, EC 2.7.4.6). Catalysed by nucleoside-diphosphate kinase: awd, nmdyn-D7, 114365775, 114365858.

## Reaction sequence 23
Step 1: Tetrahydrofolate <=> 5,10-Methylenetetrahydrofolate. 5,10-Methylenetetrahydrofolate + Glycine + H2O <=> Tetrahydrofolate + L-Serine (R00945, EC 2.1.2.1). Catalysed by glycine hydroxymethyltransferase: Shmt (114365580).
Step 2: 5,10-Methylenetetrahydrofolate <=> 5,10-Methenyltetrahydrofolate. 5,10-Methylenetetrahydrofolate + NADP+ <=> 5,10-Methenyltetrahydrofolate + NADPH (R01220, EC 1.5.1.5). Catalysed by methylenetetrahydrofolate dehydrogenase (NADP+) / methenyltetrahydrofolate cyclohydrolase / formyltetrahydrofolate synthetase: pug (114356940). Alternatively: 5,10-Methylenetetrahydrofolate + NAD+ <=> 5,10-Methenyltetrahydrofolate + NADH (R01218, EC 1.5.1.15). Catalysed by methylenetetrahydrofolate dehydrogenase(NAD+) / 5,10-methenyltetrahydrofolate cyclohydrolase: Nmdmc (114349698).
Step 3: 5,10-Methenyltetrahydrofolate <=> 10-Formyltetrahydrofolate. 5,10-Methenyltetrahydrofolate + H2O <=> 10-Formyltetrahydrofolate + H+ (R01655, EC 3.5.4.9). Catalysed by methylenetetrahydrofolate dehydrogenase (NADP+) / methenyltetrahydrofolate cyclohydrolase / formyltetrahydrofolate synthetase: pug; methylenetetrahydrofolate dehydrogenase(NAD+) / 5,10-methenyltetrahydrofolate cyclohydrolase: Nmdmc.
Step 4: 10-Formyltetrahydrofolate <=> Tetrahydrofolate. Tetrahydrofolate + Formate + ATP <=> ADP + Orthophosphate + 10-Formyltetrahydrofolate (R00943, EC 6.3.4.3). Catalysed by methylenetetrahydrofolate dehydrogenase (NADP+) / methenyltetrahydrofolate cyclohydrolase / formyltetrahydrofolate synthetase: pug.

## Reaction sequence 24
Step 1: L-Tyrosine <=> 3-(4-Hydroxyphenyl)pyruvate. L-Tyrosine + 2-Oxoglutarate <=> 3-(4-Hydroxyphenyl)pyruvate + L-Glutamate (R00734, EC 2.6.1.1, 2.6.1.5). Catalysed by tyrosine aminotransferase: 114354437, 114354443; aspartate aminotransferase, cytoplasmic: Got1 (114350930); aspartate aminotransferase, mitochondrial: Got2 (114349626).
Step 2: 3-(4-Hydroxyphenyl)pyruvate <=> Homogentisate. 3-(4-Hydroxyphenyl)pyruvate + Oxygen <=> Homogentisate + CO2 (R02521, EC 1.13.11.27). Catalysed by 4-hydroxyphenylpyruvate dioxygenase: 114364440, 114364521.
Step 3: Homogentisate <=> 4-Maleylacetoacetate. Homogentisate + Oxygen <=> 4-Maleylacetoacetate (R02519, EC 1.13.11.5). Catalysed by homogentisate 1,2-dioxygenase: hgo (114354043).
Step 4: 4-Maleylacetoacetate <=> 4-Fumarylacetoacetate (R03181, EC 5.2.1.2). Catalysed by maleylacetoacetate isomerase: GSTz2 (114350648), GSTz1 (114364754).
Step 5: 4-Fumarylacetoacetate <=> Acetoacetate + Fumarate. Acetoacetate + Fumarate <=> 4-Fumarylacetoacetate + H2O (R01364, EC 3.7.1.2). Catalysed by fumarylacetoacetase: Faa (114356257).

## Reaction sequence 25
Step 1: Pantothenate <=> D-4'-Phosphopantothenate. ATP + Pantothenate <=> ADP + D-4'-Phosphopantothenate (R03018, EC 2.7.1.33). Catalysed by type II pantothenate kinase: fbl (114362155), 114363532.
Step 2: D-4'-Phosphopantothenate <=> (R)-4'-Phosphopantothenoyl-L-cysteine. ATP + D-4'-Phosphopantothenate + L-Cysteine <=> AMP + Diphosphate + (R)-4'-Phosphopantothenoyl-L-cysteine (R04230, EC 6.3.2.51). Catalysed by phosphopantothenate---cysteine ligase (ATP): Ppcs (114353399).
Step 3: (R)-4'-Phosphopantothenoyl-L-cysteine <=> Pantetheine 4'-phosphate. (R)-4'-Phosphopantothenoyl-L-cysteine <=> Pantetheine 4'-phosphate + CO2 (R03269, EC 4.1.1.36). Catalysed by phosphopantothenoylcysteine decarboxylase: Ppcdc (114360079).
Step 4: Pantetheine 4'-phosphate <=> Dephospho-CoA. ATP + Pantetheine 4'-phosphate <=> Diphosphate + Dephospho-CoA (R03035, EC 2.7.7.3). Catalysed by phosphopantetheine adenylyltransferase / dephospho-CoA kinase: Ppat-Dpck (114356889).
Step 5: Dephospho-CoA <=> CoA. ATP + Dephospho-CoA <=> ADP + CoA (R00130, EC 2.7.1.24). Catalysed by phosphopantetheine adenylyltransferase / dephospho-CoA kinase: Ppat-Dpck.

## Reaction sequence 26
Step 1: Palmitoyl-CoA <=> 3-Dehydrosphinganine. Palmitoyl-CoA + L-Serine <=> 3-Dehydrosphinganine + CoA + CO2 (R01281, EC 2.3.1.50). Catalysed by serine palmitoyltransferase: Spt-I (114350900), lace (114359824).
Step 2: 3-Dehydrosphinganine <=> Sphinganine. Sphinganine + NADP+ <=> 3-Dehydrosphinganine + NADPH + H+ (R02978, EC 1.1.1.102). Catalysed by 3-dehydrosphinganine reductase: Kdsr (114350313).
Step 3: Sphinganine <=> Dihydroceramide. Acyl-CoA + Sphinganine <=> CoA + Dihydroceramide (R06517, EC 2.3.1.291). Catalysed by sphingoid base N-palmitoyltransferase: 114358327, 114361483, 114361490, 114363875.
Step 4: Dihydroceramide <=> N-Acylsphingosine. Dihydroceramide + 2 Ferrocytochrome b5 + Oxygen + 2 H+ <=> N-Acylsphingosine + 2 Ferricytochrome b5 + 2 H2O (R06519, EC 1.14.19.17). Catalysed by sphingolipid 4-desaturase/C4-monooxygenase: ifc (114359022).
Step 5: N-Acylsphingosine <=> Sphingosine. N-Acylsphingosine + H2O <=> Fatty acid + Sphingosine (R01494, EC 3.5.1.23). Catalysed by alkaline ceramidase: bwa (114351750); neutral ceramidase: CDase (114353474), 114366645.

## Reaction sequence 27
Step 1: (Glc)3 (GlcNAc)2 (Man)9 (Asn)1 <=> (Glc)2 (GlcNAc)2 (Man)9 (Asn)1. H2O + G00009 <=> beta-D-Glucose + G00171 (R05979, EC 3.2.1.106). Catalysed by mannosyl-oligosaccharide glucosidase: GCS1 (114354243).
Step 2: (Glc)2 (GlcNAc)2 (Man)9 (Asn)1 <=> (Glc)1 (GlcNAc)2 (Man)9 (Asn)1. H2O + G00171 <=> D-Glucose + G00010 (R05980, EC 3.2.1.207). Catalysed by mannosyl-oligosaccharide alpha-1,3-glucosidase: GCS2alpha (114360403).
Step 3: (Glc)1 (GlcNAc)2 (Man)9 (Asn)1 <=> (GlcNAc)2 (Man)9 (Asn)1. H2O + G00010 <=> D-Glucose + G00011 (R05981, EC 3.2.1.207). Catalysed by mannosyl-oligosaccharide alpha-1,3-glucosidase: GCS2alpha.
Step 4: (GlcNAc)2 (Man)9 (Asn)1 <=> (GlcNAc)2 (Man)8 (Asn)1. H2O + G00011 <=> D-Mannose + G10694 (R06722, EC 3.2.1.209). Catalysed by endoplasmic reticulum Man9GlcNAc2 1,2-alpha-mannosidase: alpha-Man-Ib (114361194).
Step 5: (GlcNAc)2 (Man)8 (Asn)1 <=> (GlcNAc)2 (Man)5 (Asn)1. G10694 + 3 H2O <=> G00012 + 3 D-Mannose (R12479, EC 3.2.1.113). Catalysed by mannosyl-oligosaccharide alpha-1,2-mannosidase: 114361860.

## Reaction sequence 28
Step 1: GTP <=> (8S)-3',8-Cyclo-7,8-dihydroguanosine 5'-triphosphate. GTP + S-Adenosyl-L-methionine + Reduced acceptor <=> (8S)-3',8-Cyclo-7,8-dihydroguanosine 5'-triphosphate + 5'-Deoxyadenosine + L-Methionine + Acceptor (R09394, EC 4.1.99.22). Catalysed by GTP 3',8-cyclase / cyclic pyranopterin monophosphate synthase: Mocs1 (114351641).
Step 2: (8S)-3',8-Cyclo-7,8-dihydroguanosine 5'-triphosphate <=> Precursor Z. (8S)-3',8-Cyclo-7,8-dihydroguanosine 5'-triphosphate + H2O <=> Precursor Z + Diphosphate (R11372, EC 4.6.1.17). Catalysed by GTP 3',8-cyclase / cyclic pyranopterin monophosphate synthase: Mocs1.
Step 3: Precursor Z <=> Molybdopterin. Precursor Z + 2 Thiocarboxy-[sulfur-carrier protein] <=> Molybdopterin + 2 Sulfur-carrier protein (R09395, EC 2.8.1.12). Catalysed by molybdopterin synthase catalytic subunit: Mocs2B (114358831).
Step 4: Molybdopterin <=> Adenylated molybdopterin. ATP + Molybdopterin <=> Diphosphate + Adenylated molybdopterin (R09726, EC 2.7.7.75). Catalysed by gephyrin: cin (114364197).
Step 5: Adenylated molybdopterin <=> Molybdoenzyme molybdenum cofactor. Adenylated molybdopterin + Molybdate <=> Molybdoenzyme molybdenum cofactor + AMP + H2O (R09735, EC 2.10.1.1). Catalysed by gephyrin: cin.

## Reaction sequence 29
Step 1: GMP <=> Guanosine. GMP + H2O <=> Guanosine + Orthophosphate (R01227, EC 3.1.3.5). Catalysed by 5'-nucleotidase: Nt5b, 114361637.
Step 2: Guanosine <=> Guanine. Guanosine + Orthophosphate <=> Guanine + alpha-D-Ribose 1-phosphate (R02147, EC 2.4.2.1). Catalysed by purine-nucleoside phosphorylase: 114359861.
Step 3: Guanine <=> Xanthine. Guanine + H2O <=> Xanthine + Ammonia (R01676, EC 3.5.4.3). Catalysed by guanine deaminase: 114349964.
Step 4: Xanthine <=> Urate. Reaction R02103 (ry, Xdh2, 114355388, 114355432, 114355434, 114357816, 114357817, 114364650, 114364654, 114364657, 114366400), as in step 7 of reaction sequence 12. Alternatively: Reaction R02107 (ry, Xdh2, 114355388, 114355432, 114355434, 114357816, 114357817, 114364650, 114364654, 114364657, 114366400), as in step 7 of reaction sequence 12.

## Reaction sequence 30
Step 1: L-Methionine <=> S-Adenosyl-L-methionine. Orthophosphate + Diphosphate + S-Adenosyl-L-methionine <=> ATP + L-Methionine + H2O (R00177, EC 2.5.1.6). Catalysed by S-adenosylmethionine synthetase: Sam-S (114357084).
Step 2: S-Adenosyl-L-methionine <=> S-Adenosyl-L-homocysteine. S-Adenosyl-L-methionine + DNA cytosine <=> S-Adenosyl-L-homocysteine + 5-Methylcytosine in DNA (R04858, EC 2.1.1.37). Catalysed by DNA (cytosine-5)-methyltransferase 1: Dnmt1 (114362363).
Step 3: S-Adenosyl-L-homocysteine <=> L-Homocysteine. S-Adenosyl-L-homocysteine + H2O <=> Adenosine + L-Homocysteine (R00192, EC 3.13.2.1). Catalysed by adenosylhomocysteinase: Ahcy (114354506).
Step 4: L-Serine + L-Homocysteine <=> L-Cystathionine. L-Serine + L-Homocysteine <=> L-Cystathionine + H2O (R01290, EC 4.2.1.22). Catalysed by cystathionine beta-synthase: 114351865, 114351903.

## Reaction sequence 31
Step 1: IMP <=> N6-(1,2-Dicarboxyethyl)-AMP. GTP + IMP + L-Aspartate <=> GDP + Orthophosphate + N6-(1,2-Dicarboxyethyl)-AMP (R01135, EC 6.3.4.4). Catalysed by adenylosuccinate synthase: Adss (114356877).
Step 2: N6-(1,2-Dicarboxyethyl)-AMP <=> AMP. N6-(1,2-Dicarboxyethyl)-AMP <=> Fumarate + AMP (R01083, EC 4.3.2.2). Catalysed by adenylosuccinate lyase: Adsl.
Step 3: AMP => ADP. ATP + AMP <=> 2 ADP (R00127, EC 2.7.4.3). Catalysed by adenylate kinase: 114352444, 114354180, Ak1 (114363270), Ak2 (114363706), 114363709, 114366424; adenylate kinase: Ak6 (114359593). Alternatively: Nucleoside triphosphate + AMP <=> NDP + ADP (R00333, EC 2.7.4.10). Catalysed by nucleoside-triphosphate--adenylate kinase: 114350733.
Step 4: ADP <=> ATP. ATP + NDP <=> ADP + Nucleoside triphosphate (R00331, EC 2.7.4.6). Catalysed by nucleoside-diphosphate kinase: awd, nmdyn-D7, 114365775, 114365858.

## Reaction sequence 32
Step 1: 1-Phosphatidyl-D-myo-inositol <=> 1-Phosphatidyl-1D-myo-inositol 4-phosphate. ATP + 1-Phosphatidyl-D-myo-inositol <=> ADP + 1-Phosphatidyl-1D-myo-inositol 4-phosphate (R03361, EC 2.7.1.67). Catalysed by phosphatidylinositol 4-kinase A: Pi4KIIIalpha (114356563); phosphatidylinositol 4-kinase type 2: Pi4KIIalpha (114357042); phosphatidylinositol 4-kinase B: fwd (114352810).
Step 2: 1-Phosphatidyl-1D-myo-inositol 4-phosphate <=> 1-Phosphatidyl-D-myo-inositol 4,5-bisphosphate. ATP + 1-Phosphatidyl-1D-myo-inositol 4-phosphate <=> ADP + 1-Phosphatidyl-D-myo-inositol 4,5-bisphosphate (R03469, EC 2.7.1.68). Catalysed by 1-phosphatidylinositol-4-phosphate 5-kinase: 114363620.
Step 3: 1-Phosphatidyl-D-myo-inositol 4,5-bisphosphate <=> D-myo-Inositol 1,4,5-trisphosphate. 1-Phosphatidyl-D-myo-inositol 4,5-bisphosphate + H2O <=> D-myo-Inositol 1,4,5-trisphosphate + 1,2-Diacyl-sn-glycerol (R03435, EC 3.1.4.11). Catalysed by phosphatidylinositol phospholipase C, gamma-1: sl (114359335); phosphatidylinositol phospholipase C, beta: Plc21C (114361260), norpA (114363851); phosphatidylinositol phospholipase C, epsilon: 114354992.
Step 4: D-myo-Inositol 1,4,5-trisphosphate <=> 1D-myo-Inositol 1,3,4,5-tetrakisphosphate. ATP + D-myo-Inositol 1,4,5-trisphosphate <=> ADP + 1D-myo-Inositol 1,3,4,5-tetrakisphosphate (R03433, EC 2.7.1.127). Catalysed by 1D-myo-inositol-triphosphate 3-kinase: IP3K2 (114356924), 114358345.

## Reaction sequence 33
Step 1: 1D-myo-Inositol 1,3,4,5-tetrakisphosphate <=> 1D-myo-Inositol 1,3,4-trisphosphate. 1D-myo-Inositol 1,3,4,5-tetrakisphosphate + H2O <=> 1D-myo-Inositol 1,3,4-trisphosphate + Orthophosphate (R03430, EC 3.1.3.56). Catalysed by inositol polyphosphate 5-phosphatase INPP5A: 5PtaseI (114350514); inositol polyphosphate 5-phosphatase INPP5J/K: 114362356.
Step 2: 1D-myo-Inositol 1,3,4-trisphosphate <=> D-myo-Inositol 3,4-bisphosphate. 1D-myo-Inositol 1,3,4-trisphosphate + H2O <=> D-myo-Inositol 3,4-bisphosphate + Orthophosphate (R03427, EC 3.1.3.57). Catalysed by inositol polyphosphate 1-phosphatase: Ipp (114363981).
Step 3: D-myo-Inositol 3,4-bisphosphate <=> 1D-myo-Inositol 3-phosphate. D-myo-Inositol 3,4-bisphosphate + H2O <=> 1D-myo-Inositol 3-phosphate + Orthophosphate (R04372, EC 3.1.3.66). Catalysed by inositol polyphosphate-4-phosphatase: 114362153.
Step 4: 1D-myo-Inositol 3-phosphate <=> myo-Inositol. 1D-myo-Inositol 3-phosphate + H2O <=> myo-Inositol + Orthophosphate (R01187, EC 3.1.3.25). Catalysed by myo-inositol-1(or 4)-monophosphatase: 114356487.

## Reaction sequence 34
Step 1: [Protein]-L-serine <=> (Xyl)1 (Ser)1. UDP-D-xylose + [Protein]-L-serine <=> UDP + G00154 (R05925, EC 2.4.2.26). Catalysed by protein xylosyltransferase: oxt (114356578).
Step 2: (Xyl)1 (Ser)1 <=> (Gal)1 (Xyl)1 (Ser)1. UDP-D-galactose + G00154 <=> UDP + G00155 (R05926, EC 2.4.1.133). Catalysed by xylosylprotein 4-beta-galactosyltransferase: beta4GalT7 (114355401).
Step 3: (Gal)1 (Xyl)1 (Ser)1 <=> (Gal)2 (Xyl)1 (Ser)1. UDP-D-galactose + G00155 <=> UDP + G00156 (R05927, EC 2.4.1.134). Catalysed by galactosylxylosylprotein 3-beta-galactosyltransferase: beta3GalTII (114352165).
Step 4: (Gal)2 (Xyl)1 (Ser)1 <=> (Gal)2 (GlcA)1 (Xyl)1 (Ser)1. UDP-D-glucuronate + G00156 <=> UDP + G00157 (R05928, EC 2.4.1.135). Catalysed by galactosylgalactosylxylosylprotein 3-beta-glucuronosyltransferase 3: GlcAT-I (114353479).

## Reaction sequence 35
Step 1: Glycine + Lipoylprotein <=> [Protein]-S8-aminomethyldihydrolipoyllysine + CO2 (R03425, EC 1.4.4.2). Catalysed by glycine cleavage system P protein (glycine dehydrogenase): 114362894.
Step 2: [Protein]-S8-aminomethyldihydrolipoyllysine + Tetrahydrofolate <=> Dihydrolipoylprotein + 5,10-Methylenetetrahydrofolate + Ammonia (R04125, EC 2.1.2.10). Catalysed by glycine cleavage system T protein (aminomethyltransferase): 114364606.
Step 3: Dihydrolipoylprotein <=> Lipoylprotein. Dihydrolipoylprotein + NAD+ <=> Lipoylprotein + NADH + H+ (R03815, EC 1.8.1.4). Catalysed by dihydrolipoyl dehydrogenase: DLDH.
Step 4: From the substrate of step 2: Glycine + Tetrahydrofolate <=> Ammonia + 5,10-Methylenetetrahydrofolate. Glycine + Tetrahydrofolate + NAD+ <=> 5,10-Methylenetetrahydrofolate + Ammonia + CO2 + NADH + H+ (R01221, EC 1.4.1.27). Catalysed by glycine cleavage system P protein (glycine dehydrogenase): 114362894; dihydrolipoyl dehydrogenase: DLDH; glycine cleavage system T protein (aminomethyltransferase): 114364606; glycine cleavage system H protein: 114350197, 114352137.

## Reaction sequence 36
Step 1: D-Galactose <=> alpha-D-Galactose (R10619, EC 5.1.3.3). Catalysed by aldose 1-epimerase: 114351803, 114365963.
Step 2: alpha-D-Galactose <=> alpha-D-Galactose 1-phosphate. ATP + alpha-D-Galactose <=> ADP + alpha-D-Galactose 1-phosphate (R01092, EC 2.7.1.6). Catalysed by galactokinase: 114349715.
Step 3: alpha-D-Galactose 1-phosphate + UDP-glucose <=> UDP-alpha-D-galactose + D-Glucose 1-phosphate. UDP-glucose + alpha-D-Galactose 1-phosphate <=> D-Glucose 1-phosphate + UDP-alpha-D-galactose (R00955, EC 2.7.7.12). Catalysed by UDPglucose--hexose-1-phosphate uridylyltransferase: 114360946.
Step 4: UDP-alpha-D-galactose <=> UDP-glucose. UDP-glucose <=> UDP-alpha-D-galactose (R00291, EC 5.1.3.2). Catalysed by UDP-glucose 4-epimerase: Gale (114359213), 114365232.

## Reaction sequence 37
Step 1: Acetyl-CoA <=> Malonyl-CoA. ATP + Acetyl-CoA + HCO3- <=> ADP + Orthophosphate + Malonyl-CoA (R00742, EC 6.4.1.2). Catalysed by acetyl-CoA carboxylase / biotin carboxylase 1: 114349828.
Step 2: Malonyl-CoA <=> Malonyl-[acyl-carrier protein]. Malonyl-CoA + Acyl-carrier protein <=> CoA + Malonyl-[acyl-carrier protein] (R01626, EC 2.3.1.39, 2.3.1.85). Catalysed by [acyl-carrier-protein] S-malonyltransferase: beg (114364322); fatty acid synthase, animal type: 114351871, 114351872, 114352147, FASN1, 114354373, FASN3.
Step 3: From the substrate of step 1: Acetyl-CoA <=> Acetyl-[acyl-carrier protein]. Acetyl-CoA + Acyl-carrier protein <=> CoA + Acetyl-[acyl-carrier protein] (R01624, EC 2.3.1.85). Catalysed by fatty acid synthase, animal type: 114351871, 114351872, 114352147, FASN1, 114354373, FASN3.
Step 4: Acetyl-[acyl-carrier protein] + Malonyl-[acyl-carrier protein] <=> Acetoacetyl-[acp]. Reaction R04355 (114351871, 114351872, 114352147, FASN1, 114354373, FASN3, 114355019), as in step 1 of reaction sequence 1.

## Reaction sequence 38
Step 1: sn-Glycerol 3-phosphate <=> 1-Acyl-sn-glycerol 3-phosphate. sn-Glycerol 3-phosphate + Acyl-CoA <=> 1-Acyl-sn-glycerol 3-phosphate + CoA (R00851, EC 2.3.1.15). Catalysed by glycerol-3-phosphate O-acyltransferase 1/2: mino (114351290); glycerol-3-phosphate O-acyltransferase 3/4: Gpat4 (114361441).
Step 2: 1-Acyl-sn-glycerol 3-phosphate <=> Phosphatidate. Phosphatidate + CoA <=> 1-Acyl-sn-glycerol 3-phosphate + Acyl-CoA (R02241, EC 2.3.1.51). Catalysed by lysophosphatidate acyltransferase: 114359344, 114360039, 114360162, Agpat1 (114364581); lysocardiolipin and lysophospholipid acyltransferase: 114366099; lysophosphatidic acid acyltransferase / lysophosphatidylinositol acyltransferase: 114359468.
Step 3: Phosphatidate <=> 1,2-Diacyl-sn-glycerol. Phosphatidate + H2O <=> 1,2-Diacyl-sn-glycerol + Orthophosphate (R02239, EC 3.1.3.4). Catalysed by phospholipid phosphatase: 114362638, 114362639, 114362647, 114366545, 114366576, 114366586; phosphatidate phosphatase LPIN: Lpin (114364415).
Step 4: 1,2-Diacyl-sn-glycerol <=> Triacylglycerol. Triacylglycerol + CoA <=> 1,2-Diacyl-sn-glycerol + Acyl-CoA (R02251, EC 2.3.1.20). Catalysed by diacylglycerol O-acyltransferase 1: mdy (114352013).

## Reaction sequence 39
Step 1: D-Fructose 6-phosphate <=> D-Glucosamine 6-phosphate. L-Glutamine + D-Fructose 6-phosphate <=> L-Glutamate + D-Glucosamine 6-phosphate (R00768, EC 2.6.1.16). Catalysed by glutamine---fructose-6-phosphate transaminase (isomerizing): 114355501.
Step 2: D-Glucosamine 6-phosphate <=> N-Acetyl-D-glucosamine 6-phosphate. Acetyl-CoA + D-Glucosamine 6-phosphate <=> CoA + N-Acetyl-D-glucosamine 6-phosphate (R02058, EC 2.3.1.4). Catalysed by glucosamine-phosphate N-acetyltransferase: Gnpnat (114351081).
Step 3: N-Acetyl-D-glucosamine 6-phosphate <=> N-Acetyl-alpha-D-glucosamine 1-phosphate (R08193, EC 5.4.2.3). Catalysed by phosphoacetylglucosamine mutase: nst (114356052).
Step 4: N-Acetyl-alpha-D-glucosamine 1-phosphate <=> UDP-N-acetyl-alpha-D-glucosamine. UTP + N-Acetyl-alpha-D-glucosamine 1-phosphate <=> Diphosphate + UDP-N-acetyl-alpha-D-glucosamine (R00416, EC 2.7.7.23). Catalysed by UDP-N-acetylglucosamine/UDP-N-acetylgalactosamine diphosphorylase: mmy (114358626).

## Reaction sequence 40
Step 1: L-Ornithine <=> L-Glutamate 5-semialdehyde. L-Ornithine + 2-Oxoglutarate <=> L-Glutamate 5-semialdehyde + L-Glutamate (R00667, EC 2.6.1.13). Catalysed by ornithine--oxo-acid transaminase: Oat (114351914).
Step 2: L-Glutamate 5-semialdehyde <=> (S)-1-Pyrroline-5-carboxylate. L-Glutamate 5-semialdehyde <=> (S)-1-Pyrroline-5-carboxylate + H2O (R03314). Non-enzymatic.
Step 3: (S)-1-Pyrroline-5-carboxylate <=> L-Proline. L-Proline + NAD+ <=> (S)-1-Pyrroline-5-carboxylate + NADH + H+ (R01248, EC 1.5.1.2). Catalysed by pyrroline-5-carboxylate reductase: 114352319, P5cr (114357676). Alternatively: L-Proline + NADP+ <=> (S)-1-Pyrroline-5-carboxylate + NADPH + H+ (R01251, EC 1.5.1.2). Catalysed by pyrroline-5-carboxylate reductase: 114352319, P5cr.
Step 4: L-Proline <=> (S)-1-Pyrroline-5-carboxylate. L-Proline + Quinone <=> (S)-1-Pyrroline-5-carboxylate + Hydroquinone (R01253, EC 1.5.5.2). Catalysed by proline dehydrogenase: slgA (114350478).

## Reaction sequence 41
Step 1: C22970 <=> C22971. C22970 + H2O <=> C22971 + Hexadecanoic acid (R13398, EC 3.-.-.-). Catalysed by GPI inositol-deacylase: PGAP1 (114360869).
Step 2: C22971 <=> C22963. C22971 + H2O <=> C22963 + Ethanolamine phosphate (R13399, EC 3.1.-.-). Catalysed by ethanolamine phosphate phosphodiesterase: PGAP5 (114357348).
Step 3: C22963 <=> C22964. C22963 + H2O <=> C22964 + Unsaturated fatty acid (R13394, EC 3.1.1.-). Catalysed by post-GPI attachment to proteins factor 3: PGAP3 (114351325).
Step 4: C22964 <=> C22965. C22964 + Stearoyl-CoA <=> C22965 + CoA (R13396, EC 2.3.1.-). Catalysed by post-GPI attachment to proteins factor 2: 114350752, 114364279.

## Reaction sequence 42
Step 1: 3-Phospho-D-glycerate <=> 3-Phosphonooxypyruvate. 3-Phospho-D-glycerate + NAD+ <=> 3-Phosphonooxypyruvate + NADH + H+ (R01513, EC 1.1.1.95). Catalysed by D-3-phosphoglycerate dehydrogenase / 2-oxoglutarate reductase: 114366533.
Step 2: 3-Phosphonooxypyruvate <=> O-Phospho-L-serine. O-Phospho-L-serine + 2-Oxoglutarate <=> 3-Phosphonooxypyruvate + L-Glutamate (R04173, EC 2.6.1.52). Catalysed by phosphoserine aminotransferase: Psat1 (114352066).
Step 3: O-Phospho-L-serine <=> L-Serine. O-Phospho-L-serine + H2O <=> L-Serine + Orthophosphate (R00582, EC 3.1.3.3). Catalysed by phosphoserine phosphatase: aay (114350710).

## Reaction sequence 43
Step 1: L-Glutamate <=> 4-Aminobutanoate. L-Glutamate <=> 4-Aminobutanoate + CO2 (R00261, EC 4.1.1.15). Catalysed by glutamate decarboxylase: 114349962, Gad1 (114355928).
Step 2: 4-Aminobutanoate <=> Succinate semialdehyde. 4-Aminobutanoate + 2-Oxoglutarate <=> Succinate semialdehyde + L-Glutamate (R01648, EC 2.6.1.19). Catalysed by 4-aminobutyrate aminotransferase / (S)-3-amino-2-methylpropionate transaminase: Gabat (114359778).
Step 3: Succinate semialdehyde <=> Succinate. Succinate semialdehyde + NAD+ + H2O <=> Succinate + NADH + H+ (R00713, EC 1.2.1.24). Catalysed by succinate-semialdehyde dehydrogenase: Ssadh (114354653).

## Reaction sequence 44
Step 1: Dimethylallyl diphosphate + Isopentenyl diphosphate <=> Geranyl diphosphate. Dimethylallyl diphosphate + Isopentenyl diphosphate <=> Diphosphate + Geranyl diphosphate (R01658, EC 2.5.1.1). Catalysed by farnesyl diphosphate synthase: 114351206, 114351207, 114351215, 114362865; geranylgeranyl diphosphate synthase, type III: 114352593.
Step 2: Geranyl diphosphate + Isopentenyl diphosphate <=> trans,trans-Farnesyl diphosphate. Geranyl diphosphate + Isopentenyl diphosphate <=> Diphosphate + trans,trans-Farnesyl diphosphate (R02003, EC 2.5.1.10). Catalysed by farnesyl diphosphate synthase: 114351206, 114351207, 114351215, 114362865; geranylgeranyl diphosphate synthase, type III: 114352593.
Step 3: trans,trans-Farnesyl diphosphate + Isopentenyl diphosphate <=> Geranylgeranyl diphosphate. trans,trans-Farnesyl diphosphate + Isopentenyl diphosphate <=> Diphosphate + Geranylgeranyl diphosphate (R02061, EC 2.5.1.29). Catalysed by geranylgeranyl diphosphate synthase, type III: 114352593.

## Reaction sequence 45
Step 1: 1D-myo-Inositol 1,3,4-trisphosphate <=> 1D-myo-Inositol 1,3,4,6-tetrakisphosphate. ATP + 1D-myo-Inositol 1,3,4-trisphosphate <=> ADP + 1D-myo-Inositol 1,3,4,6-tetrakisphosphate (R03429, EC 2.7.1.159). Catalysed by inositol-1,3,4-trisphosphate 5/6-kinase / inositol-tetrakisphosphate 1-kinase: 114360747.
Step 2: 1D-myo-Inositol 1,3,4,6-tetrakisphosphate <=> 1D-myo-Inositol 1,3,4,5,6-pentakisphosphate. ATP + 1D-myo-Inositol 1,3,4,6-tetrakisphosphate <=> ADP + 1D-myo-Inositol 1,3,4,5,6-pentakisphosphate (R03478, EC 2.7.1.140). Catalysed by inositol-polyphosphate multikinase: Ipk2 (114361528).
Step 3: 1D-myo-Inositol 1,3,4,5,6-pentakisphosphate <=> Phytic acid. Phytic acid + ADP <=> 1D-myo-Inositol 1,3,4,5,6-pentakisphosphate + ATP (R05202, EC 2.7.1.158). Catalysed by inositol-pentakisphosphate 2-kinase: 114364259.

## Reaction sequence 46
Step 1: (Gal)2 (GlcA)1 (Xyl)1 (Ser)1 <=> (Gal)2 (GlcA)1 (GlcNAc)1 (Xyl)1 (Ser)1. UDP-N-acetyl-D-glucosamine + G00157 <=> UDP + G00162 (R05930, EC 2.4.1.223). Catalysed by alpha-1,4-N-acetylglucosaminyltransferase EXTL3: botv (114352184).
Step 2: (Gal)2 (GlcA)1 (GlcNAc)1 (Xyl)1 (Ser)1 <=> (Gal)2 (GlcA)2 (GlcNAc)1 (Xyl)1 (Ser)1. UDP-D-glucuronate + G00162 <=> UDP + G00163 (R05935, EC 2.4.1.225). Catalysed by glucuronyl/N-acetylglucosaminyl transferase EXT1: ttv (114349767); glucuronyl/N-acetylglucosaminyl transferase EXT2: sotv (114352413).
Step 3: (Gal)2 (GlcA)2 (GlcNAc)1 (Xyl)1 (Ser)1 <=> (Gal)2 (GlcA)2 (GlcNAc)2 (Xyl)1 (Ser)1. UDP-N-acetyl-D-glucosamine + G00163 <=> UDP + G00164 (R05936, EC 2.4.1.224). Catalysed by alpha-1,4-N-acetylglucosaminyltransferase EXTL3: botv.

## Reaction sequence 47
Step 1: L-Glutamate <=> L-Glutamyl 5-phosphate. ATP + L-Glutamate <=> ADP + L-Glutamyl 5-phosphate (R00239, EC 2.7.2.11). Catalysed by delta-1-pyrroline-5-carboxylate synthetase: P5CS (114357296).
Step 2: L-Glutamyl 5-phosphate <=> L-Glutamate 5-semialdehyde. L-Glutamate 5-semialdehyde + Orthophosphate + NADP+ <=> L-Glutamyl 5-phosphate + NADPH + H+ (R03313, EC 1.2.1.41). Catalysed by delta-1-pyrroline-5-carboxylate synthetase: P5CS.
Step 3: L-Glutamate 5-semialdehyde <=> (S)-1-Pyrroline-5-carboxylate. L-Glutamate 5-semialdehyde <=> (S)-1-Pyrroline-5-carboxylate + H2O (R03314). Non-enzymatic.
Step 4: (S)-1-Pyrroline-5-carboxylate <=> L-Proline. Reaction R01251 (114352319, P5cr), as in step 3 of reaction sequence 40.

Name of this pathway: Metabolic pathways - Ostrinia furnacalis (Asian corn borer)
KEGG pathway ofu01100
